One subsystem of Phenylobacterium-zucineum (paromita98/RECONSTRUCTION-OF-GENOME-SCALE-METABOLIC-MODEL), a genome-scale metabolic model of Phenylobacterium zucineum: 4 reactions and 6 genes.

1. D-Arabinono-1,4-lactone lactonohydrolase, EC 3.1.1.30
   H2O + D-Arabinono-1,4-lactone ⇌ H+ + D-Arabinonate  (cytosol)

2. D-Arabinonate hydro-lyase, EC 4.2.1.5
   D-Arabinonate → H2O + 2-Dehydro-3-deoxy-D-xylonate  (cytosol)

3. 2-dehydro-3-deoxy-D-arabinonate hydro-lyase (2,5-dioxopentanoate-forming), EC 4.2.1.141
   2-Dehydro-3-deoxy-D-xylonate → H2O + 2,5-Dioxopentanoate  (cytosol)
   Genes: NC_011144_1_2828639_2827569

4. 2,5-dioxopentanoate:NADP+ 5-oxidoreductase, EC 1.2.1.3, 1.1.1.70
   H2O + NADP + 2,5-Dioxopentanoate ⇌ 2 H+ + 2-Oxoglutarate + NADPH  (cytosol)
   Genes: NC_011144_1_1133377_1131989 or NC_011144_1_1842043_1843404 or NC_011144_1_2233759_2232326 or NC_011144_1_2827533_2826115 or NC_011144_1_3263137_3261725

Subsystem: D-arabinose degradation III